A KEGG organism pathway
Organism: Peptoniphilus sp. GNH (Prokaryotes > Bacteria > other Bacillota > Peptoniphilus)
Derived from the reference map by orthology, which does not show that the pathway is active here.

Reaction sequence 1 (genes listed for only part of it):
(1) 5-Phospho-alpha-D-ribose 1-diphosphate + L-Glutamine => 5-Phosphoribosylamine. 5-Phosphoribosylamine + Diphosphate + L-Glutamate <=> L-Glutamine + 5-Phospho-alpha-D-ribose 1-diphosphate + H2O (R01072, EC 2.4.2.14). Catalysed by amidophosphoribosyltransferase: purF (LV469_05535).
(2) 5-Phosphoribosylamine => 5'-Phosphoribosylglycinamide. ATP + 5-Phosphoribosylamine + Glycine <=> ADP + Orthophosphate + 5'-Phosphoribosylglycinamide (R04144, EC 6.3.4.13). Catalysed by phosphoribosylamine---glycine ligase: purD (LV469_05515).
(3) 5'-Phosphoribosylglycinamide => 5'-Phosphoribosyl-N-formylglycinamide. 10-Formyltetrahydrofolate + 5'-Phosphoribosylglycinamide <=> Tetrahydrofolate + 5'-Phosphoribosyl-N-formylglycinamide (R04325, EC 2.1.2.2). Catalysed by phosphoribosylglycinamide formyltransferase 1: purN (LV469_05525).
(4) 5'-Phosphoribosyl-N-formylglycinamide => 2-(Formamido)-N1-(5'-phosphoribosyl)acetamidine. ATP + 5'-Phosphoribosyl-N-formylglycinamide + L-Glutamine + H2O <=> ADP + Orthophosphate + 2-(Formamido)-N1-(5'-phosphoribosyl)acetamidine + L-Glutamate (R04463, EC 6.3.5.3). Catalysed by phosphoribosylformylglycinamidine synthase: LV469_05540.
(5) 2-(Formamido)-N1-(5'-phosphoribosyl)acetamidine => Aminoimidazole ribotide. ATP + 2-(Formamido)-N1-(5'-phosphoribosyl)acetamidine <=> ADP + Orthophosphate + Aminoimidazole ribotide (R04208, EC 6.3.3.1). Catalysed by phosphoribosylformylglycinamidine cyclo-ligase: purM (LV469_05530).
(6) Aminoimidazole ribotide => 5-Carboxyamino-1-(5-phospho-D-ribosyl)imidazole. ATP + Aminoimidazole ribotide + HCO3- <=> ADP + Orthophosphate + 5-Carboxyamino-1-(5-phospho-D-ribosyl)imidazole (R07404, EC 6.3.4.18). Catalysed by 5-(carboxyamino)imidazole ribonucleotide synthase: LV469_05545.
(7) 5-Carboxyamino-1-(5-phospho-D-ribosyl)imidazole <=> 1-(5-Phospho-D-ribosyl)-5-amino-4-imidazolecarboxylate (R07405, EC 5.4.99.18). Catalysed by 5-(carboxyamino)imidazole ribonucleotide mutase: purE (LV469_05550).
(8) 1-(5-Phospho-D-ribosyl)-5-amino-4-imidazolecarboxylate <=> 1-(5'-Phosphoribosyl)-5-amino-4-(N-succinocarboxamide)-imidazole. ATP + 1-(5-Phospho-D-ribosyl)-5-amino-4-imidazolecarboxylate + L-Aspartate <=> ADP + Orthophosphate + 1-(5'-Phosphoribosyl)-5-amino-4-(N-succinocarboxamide)-imidazole (R04591, EC 6.3.2.6). Catalysed by phosphoribosylaminoimidazole-succinocarboxamide synthase: LV469_05555.
(9) 1-(5'-Phosphoribosyl)-5-amino-4-(N-succinocarboxamide)-imidazole <=> 1-(5'-Phosphoribosyl)-5-amino-4-imidazolecarboxamide. Reaction R04559. No gene is listed for this step.
(10) 1-(5'-Phosphoribosyl)-5-amino-4-imidazolecarboxamide => 1-(5'-Phosphoribosyl)-5-formamido-4-imidazolecarboxamide. 10-Formyltetrahydrofolate + 1-(5'-Phosphoribosyl)-5-amino-4-imidazolecarboxamide <=> Tetrahydrofolate + 1-(5'-Phosphoribosyl)-5-formamido-4-imidazolecarboxamide (R04560, EC 2.1.2.3). Catalysed by phosphoribosylaminoimidazolecarboxamide formyltransferase / IMP cyclohydrolase: purH (LV469_05520).
(11) 1-(5'-Phosphoribosyl)-5-formamido-4-imidazolecarboxamide <=> IMP. IMP + H2O <=> 1-(5'-Phosphoribosyl)-5-formamido-4-imidazolecarboxamide (R01127, EC 3.5.4.10). Catalysed by phosphoribosylaminoimidazolecarboxamide formyltransferase / IMP cyclohydrolase: purH.

Reaction sequence 2 (genes listed for only part of it):
(1) IMP => Xanthosine 5'-phosphate. IMP + NAD+ + H2O <=> Xanthosine 5'-phosphate + NADH + H+ (R01130, EC 1.1.1.205). Catalysed by IMP dehydrogenase: guaB (LV469_02485).
(2) Xanthosine 5'-phosphate => GMP. ATP + Xanthosine 5'-phosphate + Ammonia <=> AMP + Diphosphate + GMP (R01230, EC 6.3.5.2). Catalysed by GMP synthase (glutamine-hydrolysing): guaA (LV469_00800). Alternatively: ATP + Xanthosine 5'-phosphate + L-Glutamine + H2O <=> AMP + Diphosphate + GMP + L-Glutamate (R01231, EC 6.3.5.2). Catalysed by GMP synthase (glutamine-hydrolysing): guaA.
(3) GMP <=> GDP. ATP + GMP <=> ADP + GDP (R00332, EC 2.7.4.8). Catalysed by guanylate kinase: gmk (LV469_01445), LV469_04685.
(4) GDP <=> GTP. Reaction R00330. No gene is listed for this step.

Reaction sequence 3 (genes listed for only part of it):
(1) AMP => IMP. Reaction R00181. No gene is listed for this step.
(2) IMP => Inosine. IMP + H2O <=> Inosine + Orthophosphate (R01126, EC 3.1.3.5). Catalysed by 5'/3'-nucleotidase: surE (LV469_07195).
(3) From the substrate of step 1: AMP => Adenosine. AMP + H2O <=> Adenosine + Orthophosphate (R00183, EC 3.1.3.5). Catalysed by 5'/3'-nucleotidase: surE.
(4) Adenosine => Inosine. Adenosine + H2O <=> Inosine + Ammonia (R01560, EC 3.5.4.4). Catalysed by purine-nucleoside/S-methyl-5'-thioadenosine phosphorylase / adenosine deaminase: pgeF (LV469_04020).
(5) Inosine <=> Hypoxanthine. Inosine + Orthophosphate <=> Hypoxanthine + alpha-D-Ribose 1-phosphate (R01863, EC 2.4.2.1). Catalysed by purine-nucleoside phosphorylase: LV469_01805; purine-nucleoside phosphorylase: deoD (LV469_03695); purine-nucleoside/S-methyl-5'-thioadenosine phosphorylase / adenosine deaminase: pgeF.
(6) Hypoxanthine => Xanthine. Reaction R01768 or R01769. No gene is listed for this step.
(7) Xanthine => Urate. Reaction R02103 or R02107. No gene is listed for this step.

Reaction sequence 4 (genes listed for only part of it):
(1) GMP => Guanosine. GMP + H2O <=> Guanosine + Orthophosphate (R01227, EC 3.1.3.5). Catalysed by 5'/3'-nucleotidase: surE.
(2) Guanosine <=> Guanine. Guanosine + Orthophosphate <=> Guanine + alpha-D-Ribose 1-phosphate (R02147, EC 2.4.2.1). Catalysed by purine-nucleoside phosphorylase: LV469_01805; purine-nucleoside phosphorylase: deoD; purine-nucleoside/S-methyl-5'-thioadenosine phosphorylase / adenosine deaminase: pgeF.
(3) Guanine => Xanthine. Reaction R01676. No gene is listed for this step.
(4) Xanthine => Urate. Reaction R02103 or R02107. No gene is listed for this step.

Further reactions:
- AMP <=> ADP. ATP + AMP <=> 2 ADP (R00127, EC 2.7.4.3). Catalysed by adenylate kinase: LV469_07545.
- D-Ribose 5-phosphate => 5-Phospho-alpha-D-ribose 1-diphosphate. ATP + D-Ribose 5-phosphate <=> AMP + 5-Phospho-alpha-D-ribose 1-diphosphate (R01049, EC 2.7.6.1). Catalysed by ribose-phosphate pyrophosphokinase: LV469_00700.
- 1-(5'-Phosphoribosyl)-5-amino-4-imidazolecarboxamide <=> 5-Amino-4-imidazolecarboxyamide. 1-(5'-Phosphoribosyl)-5-amino-4-imidazolecarboxamide + Diphosphate <=> 5-Amino-4-imidazolecarboxyamide + 5-Phospho-alpha-D-ribose 1-diphosphate (R04378, EC 2.4.2.7). Catalysed by adenine phosphoribosyltransferase: LV469_00535.
- Hypoxanthine => IMP. IMP + Diphosphate <=> Hypoxanthine + 5-Phospho-alpha-D-ribose 1-diphosphate (R01132, EC 2.4.2.8). Catalysed by hypoxanthine phosphoribosyltransferase: hpt (LV469_00750), hpt (LV469_08825).
- Adenine <=> Deoxyadenosine. Deoxyadenosine + Orthophosphate <=> Adenine + 2-Deoxy-D-ribose 1-phosphate (R02557, EC 2.4.2.1). Catalysed by purine-nucleoside phosphorylase: LV469_01805; purine-nucleoside phosphorylase: deoD.
- dAMP <=> dADP. ATP + dAMP <=> ADP + dADP (R01547, EC 2.7.4.3). Catalysed by adenylate kinase: LV469_07545.
- dAMP <=> Deoxyadenosine. dAMP + H2O <=> Deoxyadenosine + Orthophosphate (R02088, EC 3.1.3.5). Catalysed by 5'/3'-nucleotidase: surE.
- Deoxyinosine <=> Hypoxanthine. Deoxyinosine + Orthophosphate <=> Hypoxanthine + 2-Deoxy-D-ribose 1-phosphate (R02748, EC 2.4.2.1). Catalysed by purine-nucleoside phosphorylase: LV469_01805; purine-nucleoside phosphorylase: deoD.
- AMP <=> Adenine. AMP + Diphosphate <=> Adenine + 5-Phospho-alpha-D-ribose 1-diphosphate (R00190, EC 2.4.2.7). Catalysed by adenine phosphoribosyltransferase: LV469_00535.
- Adenosine <=> Adenine. Adenosine + Orthophosphate <=> Adenine + alpha-D-Ribose 1-phosphate (R01561, EC 2.4.2.1). Catalysed by purine-nucleoside phosphorylase: LV469_01805; purine-nucleoside phosphorylase: deoD; purine-nucleoside/S-methyl-5'-thioadenosine phosphorylase / adenosine deaminase: pgeF.
- Xanthine => Xanthosine 5'-phosphate. Xanthosine 5'-phosphate + Diphosphate <=> Xanthine + 5-Phospho-alpha-D-ribose 1-diphosphate (R02142, EC 2.4.2.22, 2.4.2.8). Catalysed by hypoxanthine phosphoribosyltransferase: hpt; xanthine phosphoribosyltransferase: LV469_06430.
- Xanthosine 5'-phosphate => Xanthosine. Xanthosine 5'-phosphate + H2O <=> Xanthosine + Orthophosphate (R02719, EC 3.1.3.5). Catalysed by 5'/3'-nucleotidase: surE.
- Xanthosine <=> Xanthine. Xanthosine + Orthophosphate <=> Xanthine + alpha-D-Ribose 1-phosphate (R02297, EC 2.4.2.1). Catalysed by purine-nucleoside phosphorylase: LV469_01805; purine-nucleoside phosphorylase: deoD.
- Carbamoyl phosphate => HCO3- + Ammonia. ATP + Ammonia + HCO3- <=> ADP + Carbamoyl phosphate + H2O (R00150, EC 2.7.2.2). Catalysed by carbamate kinase: arcC (LV469_03560).
- ADP => dADP. dADP + Thioredoxin disulfide + H2O <=> Thioredoxin + ADP (R02017, EC 1.17.4.1). Catalysed by ribonucleoside-diphosphate reductase alpha chain: LV469_07795; ribonucleoside-diphosphate reductase beta chain: LV469_07790.
- ATP => 3',5'-Cyclic AMP. ATP <=> 3',5'-Cyclic AMP + Diphosphate (R00089, EC 4.6.1.1). Catalysed by adenylate cyclase, class 2: LV469_08310.
- ATP => dATP. ATP + Formate <=> dATP + CO2 + H2O (R11634, EC 1.1.98.6). Catalysed by ribonucleoside-triphosphate reductase (formate): nrdD (LV469_04035).
- Guanine => GMP. GMP + Diphosphate <=> Guanine + 5-Phospho-alpha-D-ribose 1-diphosphate (R01229, EC 2.4.2.22, 2.4.2.8). Catalysed by hypoxanthine phosphoribosyltransferase: hpt; xanthine phosphoribosyltransferase: LV469_06430.
- GDP => dGDP. dGDP + Thioredoxin disulfide + H2O <=> GDP + Thioredoxin (R02019, EC 1.17.4.1). Catalysed by ribonucleoside-diphosphate reductase alpha chain: LV469_07795; ribonucleoside-diphosphate reductase beta chain: LV469_07790.
- dGTP => dGMP. dGTP + H2O <=> dGMP + Diphosphate (R01855, EC 3.6.1.-). Catalysed by XTP/dITP diphosphohydrolase: rdgB (LV469_00785).
- dGMP <=> Deoxyguanosine. dGMP + H2O <=> Deoxyguanosine + Orthophosphate (R01968, EC 3.1.3.5). Catalysed by 5'/3'-nucleotidase: surE.
- dGMP <=> dGDP. ATP + dGMP <=> ADP + dGDP (R02090, EC 2.7.4.8). Catalysed by guanylate kinase: gmk, LV469_04685.
- dZMP => dZDP. dZMP + ATP <=> dZDP + ADP (R12852, EC 2.7.4.8). Catalysed by guanylate kinase: gmk, LV469_04685.
- Deoxyguanosine <=> Guanine. Deoxyguanosine + Orthophosphate <=> Guanine + 2-Deoxy-D-ribose 1-phosphate (R01969, EC 2.4.2.1). Catalysed by purine-nucleoside phosphorylase: LV469_01805; purine-nucleoside phosphorylase: deoD.
- dGTP => Deoxyguanosine. dGTP + H2O <=> Deoxyguanosine + Triphosphate (R01856, EC 3.1.5.1). Catalysed by dGTPase: LV469_02010.
- GTP => Guanosine 3'-diphosphate 5'-triphosphate. ATP + GTP <=> AMP + Guanosine 3'-diphosphate 5'-triphosphate (R00429, EC 2.7.6.5). Catalysed by GTP diphosphokinase / guanosine-3',5'-bis(diphosphate) 3'-diphosphatase: LV469_02210.
- Guanosine 3',5'-bis(diphosphate) <=> GDP. Guanosine 3',5'-bis(diphosphate) + H2O <=> GDP + Diphosphate (R00336, EC 3.1.7.2). Catalysed by GTP diphosphokinase / guanosine-3',5'-bis(diphosphate) 3'-diphosphatase: LV469_02210.
- GTP => 3',5'-Cyclic GMP. GTP <=> 3',5'-Cyclic GMP + Diphosphate (R00434, EC 4.6.1.1). Catalysed by adenylate cyclase, class 2: LV469_08310.
- GTP => dGTP. GTP + Formate <=> dGTP + CO2 + H2O (R11633, EC 1.1.98.6). Catalysed by ribonucleoside-triphosphate reductase (formate): nrdD.
- ITP => IMP. ITP + H2O <=> IMP + Diphosphate (R00720, EC 3.6.1.66). Catalysed by XTP/dITP diphosphohydrolase: rdgB.
- ADP-ribose => D-Ribose 5-phosphate. ADP-ribose + H2O <=> AMP + D-Ribose 5-phosphate (R01054, EC 3.6.1.13, 3.6.1.-). Catalysed by ADP-ribose diphosphatase: LV469_01800.
- alpha-D-Ribose 1-phosphate <=> D-Ribose 5-phosphate (R01057, EC 5.4.2.2). Catalysed by phosphoglucomutase: LV469_01000.
- XTP => Xanthosine 5'-phosphate. XTP + H2O <=> Xanthosine 5'-phosphate + Diphosphate (R02720, EC 3.6.1.66). Catalysed by XTP/dITP diphosphohydrolase: rdgB.
- dITP => 2'-Deoxyinosine 5'-phosphate. dITP + H2O <=> 2'-Deoxyinosine 5'-phosphate + Diphosphate (R03531, EC 3.6.1.66). Catalysed by XTP/dITP diphosphohydrolase: rdgB.
- 3'-AMP => Adenosine. 3'-AMP + H2O <=> Adenosine + Orthophosphate (R01562, EC 3.1.3.6). Catalysed by 5'/3'-nucleotidase: surE.
- Guanosine 3'-phosphate => Guanosine. Guanosine 3'-phosphate + H2O <=> Guanosine + Orthophosphate (R02148, EC 3.1.3.6). Catalysed by 5'/3'-nucleotidase: surE.

This pathway is Purine metabolism - Peptoniphilus sp. GNH.
KEGG pathway amei00230
Class: Metabolism > Nucleotide metabolism

Modules complete in this genome:
- PRPP biosynthesis, ribose-5P => PRPP (M00005)
